Alternate Carbon Metabolism in Rhodotorula toruloides NP11
Subsystem of Rhodosporidium toruloides-GEM_v1.3.0 (SysBioChalmers/MESBcourse), a genome-scale metabolic model of Rhodotorula toruloides NP11. It holds 3 reactions and 3 genes.
The model file names no subsystems; reactions are grouped by the subsystem or pathway that their identifiers have in BiGG, VMH, KEGG or MetaCyc, so a group may be only a fragment of its pathway.

- 1.88147 prot_M7WT97 + 2-oxoglutarate + oxygen + taurine => aminoacetaldehyde + CO2 + H+ + succinate + sulphite in the cytoplasm. taurine dioxygenase (EC 1.14.11.-), encoded by RHTO_01986. Included by getModelFromHomology
- 3.66169 prot_M7X0M6 + 2-oxoglutarate + oxygen + taurine => aminoacetaldehyde + CO2 + H+ + succinate + sulphite in the cytoplasm. taurine dioxygenase (EC 1.14.11.-), encoded by RHTO_06905. Included by getModelFromHomology
- 0.225696 prot_M7X7W6 [cytoplasm] + H2O [vacuole] + 2-O-(6-phospho-alpha-D-mannosyl)-D-glycerate [vacuole] => D-mannose 6-phosphate [vacuole] + D-Glycerate [vacuole]. 2-O-(6-phospho-alpha-D-mannosyl)-D-glycerate 6-phosphomannohydrolase (EC 3.2.1.24), encoded by RHTO_00613. Included by getModelFromHomology

Genes: RHTO_01986, RHTO_06905, RHTO_00613